Achromobacter xylosoxidans GCA_022870085.1 (cristalzucsd/Achromobacter_xylosoxidans): Arginine and proline metabolism
Organism: Achromobacter xylosoxidans
35 reactions and 32 genes.
The model file names no subsystems; reactions are grouped by the subsystem or pathway that their identifiers have in BiGG, VMH, KEGG or MetaCyc, so a group may be only a fragment of its pathway.

- N2-Acetyl-L-ornithine + H2O -> Acetate + Ornithine in the cytoplasm. Acetylornithine deacetylase (EC 3.5.1.16, 3.5.1.14), encoded by G_UON39851__46__1 or G_UON39427__46__1.
- Carbamoyl phosphate + Ornithine <-> L-Citrulline + H+ + Phosphate in the cytoplasm. Ornithine carbamoyltransferase (EC 2.1.3.3), encoded by G_UON38226__46__1.
- L-Citrulline + L-Aspartate + ATP -> H+ + N(omega)-(L-Arginino)succinate + Diphosphate + AMP in the cytoplasm. Argininosuccinate synthase (EC 6.3.4.5), encoded by G_UON38233__46__1.
- N(omega)-(L-Arginino)succinate <-> L-Arginine + Fumarate in the cytoplasm. Argininosuccinate lyase (EC 4.3.2.1), encoded by G_UON37772__46__1 or G_UON40667__46__1.
- H+ + L-Arginine -> Agmatine + CO2 in the cytoplasm. Arginine decarboxylase (EC 4.1.1.19), encoded by G_UON40720__46__1.
- H2O + Agmatine -> Urea + Putrescine in the cytoplasm. Agmatinase (EC 3.5.3.11), encoded by G_UON39707__46__1.
- 2-Oxoglutarate + Putrescine -> 4-Aminobutanal + L-Glutamate in the cytoplasm. Putrescine Transaminase (EC 2.6.1.29, 2.6.1.82), encoded by G_UON38225__46__1.
- 4-Aminobutanal + Nicotinamide adenine dinucleotide + H2O -> 2 H+ + 4-Aminobutanoate + Nicotinamide adenine dinucleotide - reduced in the cytoplasm. Aminobutyraldehyde dehydrogenase (EC 1.2.1.19, 1.2.1.3, 1.2.1.-), encoded by G_UON38166__46__1.
- 2-Oxoglutarate + 4-Aminobutanoate -> L-Glutamate + Succinic semialdehyde in the cytoplasm. 4-aminobutyrate transaminase (EC 2.6.1.19), encoded by G_UON41701__46__1.
- 2-Oxoglutarate + N2-Acetyl-L-ornithine <-> N-Acetyl-L-glutamate 5-semialdehyde + L-Glutamate in the cytoplasm. Acetylornithine transaminase (EC 2.6.1.11), encoded by G_UON39886__46__1 or G_UON38225__46__1.
- N-Acetyl-L-glutamate 5-semialdehyde + Phosphate + Nicotinamide adenine dinucleotide phosphate <-> H+ + Nicotinamide adenine dinucleotide phosphate - reduced + N-Acetyl-L-glutamyl 5-phosphate in the cytoplasm. N-acetyl-g-glutamyl-phosphate reductase (EC 1.2.1.38), encoded by G_UON39337__46__1 or G_UON42931__46__1 or G_UON42931__46__1.
- Acetyl-CoA + L-Glutamate -> H+ + N-Acetyl-L-glutamate + Coenzyme A in the cytoplasm. N-acetylglutamate synthase (EC 2.3.1.1), encoded by G_UON38203__46__1 or G_UON38203__46__1.
- ATP + N-Acetyl-L-glutamate -> ADP + N-Acetyl-L-glutamyl 5-phosphate in the cytoplasm. Acetylglutamate kinase (EC 2.7.2.8), encoded by G_UON40262__46__1.
- ATP + L-Glutamate -> ADP + L-Glutamate 5-phosphate in the cytoplasm. Glutamate 5-kinase (EC 2.7.2.11), encoded by G_UON40339__46__1.
- H+ + Nicotinamide adenine dinucleotide phosphate - reduced + L-Glutamate 5-phosphate -> Phosphate + Nicotinamide adenine dinucleotide phosphate + L-Glutamate 5-semialdehyde in the cytoplasm. Glutamate-5-semialdehyde dehydrogenase (EC 1.2.1.41), encoded by G_UON41383__46__1.
- L-Glutamate 5-semialdehyde -> H+ + 1-Pyrroline-5-carboxylate + H2O in the cytoplasm. L-glutamate 5-semialdehyde dehydratase (spontaneous), spontaneous (no gene).
- 2 H+ + 1-Pyrroline-5-carboxylate + Nicotinamide adenine dinucleotide phosphate - reduced -> Nicotinamide adenine dinucleotide phosphate + L-Proline in the cytoplasm. Pyrroline-5-carboxylate reductase (EC 1.5.1.2), encoded by G_UON43159__46__1 or G_UON40569__46__1.
- Ubiquinone-8 + L-Proline -> H+ + Ubiquinol-8 + 1-Pyrroline-5-carboxylate in the cytoplasm. Proline dehydrogenase (q8), encoded by G_UON42089__46__1.
- Nicotinamide adenine dinucleotide + 1-Pyrroline-5-carboxylate + 2 H2O -> H+ + L-Glutamate + Nicotinamide adenine dinucleotide - reduced in the cytoplasm. 1-pyrroline-5-carboxylate dehydrogenase (EC 1.5.1.12, 1.2.1.88), encoded by G_UON42089__46__1.
- Nicotinamide adenine dinucleotide + H2O + Succinic semialdehyde -> 2 H+ + Succinate + Nicotinamide adenine dinucleotide - reduced in the cytoplasm. Succinate-semialdehyde dehydrogenase (NAD) (EC 1.2.1.16, 1.2.1.24), encoded by G_UON41700__46__1.
- Nicotinamide adenine dinucleotide phosphate + H2O + Succinic semialdehyde -> 2 H+ + Succinate + Nicotinamide adenine dinucleotide phosphate - reduced in the cytoplasm. Succinate-semialdehyde dehydrogenase (NADP) (EC 1.2.1.79, 1.2.1.16), encoded by G_UON41700__46__1.
- H+ + Nicotinamide adenine dinucleotide - reduced + Succinic semialdehyde <-> Gamma-hydroxybutyrate + Nicotinamide adenine dinucleotide in the cytoplasm. Gamma-hydroxybutyrate dehydrogenase (NADH) (EC 1.1.1.61), encoded by G_UON43370__46__1.
- S-Adenosylmethioninamine + Putrescine -> H+ + 5-Methylthioadenosine + Spermidine in the cytoplasm. Spermidine synthase (EC 2.5.1.16), encoded by G_UON41431__46__1.
- Acetyl-CoA + Spermidine -> H+ + N1-Acetylspermidine + Coenzyme A in the cytoplasm. Spermidine acetyltransferase (EC 2.3.1.57), encoded by G_UON37785__46__1.
- Acetyl-CoA + Spermidine -> H+ + N8-Acetylspermidine + Coenzyme A in the cytoplasm. Spermidine acetyltransferase (N8) (EC 2.6.1.29, 2.3.1.57), encoded by G_UON37785__46__1.
- Reduced glutathione + ATP + Spermidine -> H+ + ADP + Phosphate + Glutathionylspermidine in the cytoplasm. Glutathionylspermidine synthetase (EC 6.3.1.8, 6.3.1.9), encoded by G_UON39479__46__1.
- Glutathionylspermidine + H2O -> Reduced glutathione + Spermidine in the cytoplasm. Glutathionylspermidine amidase (EC 3.5.1.-, 3.5.1.78), encoded by G_UON39479__46__1.
- H+ + Ornithine -> Putrescine + CO2 in the cytoplasm. Ornithine Decarboxylase (EC 4.1.1.17), encoded by G_UON40720__46__1.
- 2-Oxoglutarate + N2-Succinyl-L-ornithine -> N2-Succinyl-L-glutamate 5-semialdehyde + L-Glutamate in the cytoplasm. Succinylornithine transaminase (EC 2.6.1.81), encoded by G_UON39886__46__1.
- N2-Succinyl-L-glutamate 5-semialdehyde + Nicotinamide adenine dinucleotide + H2O -> 2 H+ + N2-Succinyl-L-glutamate + Nicotinamide adenine dinucleotide - reduced in the cytoplasm. Succinylglutamic semialdehyde dehydrogenase (EC 1.2.1.71), encoded by G_UON39672__46__1.
- 2 ATP + L-Glutamine + Bicarbonate + H2O -> 2 H+ + 2 ADP + Phosphate + L-Glutamate + Carbamoyl phosphate in the cytoplasm. Carbamoyl-phosphate synthase (glutamine-hydrolysing) (EC 6.3.5.5), encoded by G_UON41253__46__1 and G_UON41252__46__1.
- H+ + L-Arginine -> Agmatine + CO2 in the periplasm. Arginine decarboxylase (EC 4.1.1.19), encoded by G_UON40720__46__1.
- L-Prolinylglycine + H2O -> Glycine + L-Proline in the cytoplasm. Aminopeptidase (pro-gly), encoded by G_UON38307__46__1 or G_UON38589__46__1.
- H+ + S-Adenosyl-L-methionine -> S-Adenosylmethioninamine + CO2 in the cytoplasm. Adenosylmethionine decarboxylase (EC 4.1.1.50), encoded by G_UON41436__46__1.
- 1,5-Diaminopentane + S-Adenosylmethioninamine -> H+ + 5-Methylthioadenosine + N-3-aminopropyl-1,5-diaminopentane in the cytoplasm. Aminopropylcadaverine synthase (EC 2.5.1.16), encoded by G_UON41431__46__1.